Propanoate metabolism in Bacteroidales bacterium UBA1219
Subsystem of 1950397.0 (lanl/friendlyNets), a genome-scale metabolic model of Bacteroidales bacterium UBA1219. It holds 7 reactions and 15 genes.
The model file names no subsystems; reactions are grouped by the subsystem or pathway that their identifiers have in BiGG, VMH, KEGG or MetaCyc, so a group may be only a fragment of its pathway.

reaction | equation | compartment | EC | gene rule | PMID
rxn00672_c0: (S)-methylmalonyl-CoA carboxy-lyase (propanoyl-CoA-forming) | H+ + D-methylmalonyl-CoA => CO2 + Propionyl-CoA | cytosol | 4.1.1.41, 4.1.1.94, 7.2.4.3 | MDA3823479.1 | -
rxn04794_c0: propanoyl-CoA:formate C-propanoyltransferase | 2-Oxobutyrate + CoA <=> Formate + Propionyl-CoA | cytosol | 2.3.1.-, 2.3.1.54 | MDA3822853.1 or MDA3822154.1 | -
rxn00670_c0: propanoyl-CoA:phosphate propanoyltransferase | Phosphate + Propionyl-CoA <=> Propionyl phosphate + CoA | cytosol | 2.3.1.-, 2.3.1.222, 2.3.1.8 | MDA3822096.1 or MDA3821059.1 | -
rxn01832_c0: aldose reductase (methylglyoxal) | 2-Oxopropanal + NADPH + H+ <=> Acetol + NADP | cytosol | 1.1.1.- | MDA3823007.1 | -
rxn01710_c0: Propane-1,3-diol:NAD+ 1-oxidoreductase | Propanal + NADH + H+ <=> Optal + NAD | cytosol | 1.1.1.1, 1.1.1.202 | MDA3821900.1 or MDA3821302.1 or MDA3823332.1 or MDA3824282.1 | -
rxn00990_c0: Acetoacetyl-CoA:acetate CoA-transferase | Acetate + Acetoacetyl-CoA <=> Acetyl-CoA + Acetoacetate | cytosol | 2.8.3.-, 2.8.3.8 | MDA3821766.1 or MDA3821767.1 | -
rxn14178_c0: 2-oxobutanoate:ferredoxin 2-oxidoreductase (CoA-propanoylating) | CoA + 2-Oxobutyrate + 2 Oxidizedferredoxin => CO2 + H+ + Propionyl-CoA + 2 Reducedferredoxin | cytosol | 1.2.7.1, 1.2.7.2 | MDA3822328.1 or MDA3822325.1 or MDA3822326.1 | -